Pathway: Ubiquinone and other terpenoid-quinone biosynthesis - Porphyrobacter sp. YT40
KEGG pathway pot00130
Organism: Porphyrobacter sp. YT40 (Prokaryotes > Bacteria > Alphaproteobacteria > Porphyrobacter)
Genes are placed on KEGG's reference pathway by orthology. The organism may not use every step.
Class: Metabolism > Metabolism of cofactors and vitamins

Ubiquinone biosynthesis, prokaryotes, chorismate (+ polyprenyl-PP) => ubiquinol (module M00117, partly present)
1) Chorismate <=> 4-Hydroxybenzoate. Reaction R01302. No gene is listed for this step.
2) 4-Hydroxybenzoate + all-trans-Polyprenyl diphosphate => 4-Hydroxy-3-polyprenylbenzoate. all-trans-Polyprenyl diphosphate + 4-Hydroxybenzoate <=> 4-Hydroxy-3-polyprenylbenzoate + Diphosphate (R05000, EC 2.5.1.39). Catalysed by 4-hydroxybenzoate polyprenyltransferase: E2E27_14335.
3) 4-Hydroxy-3-polyprenylbenzoate => 2-Polyprenylphenol. Reaction R04985. No gene is listed for this step.
4) 2-Polyprenylphenol => 2-Polyprenyl-6-hydroxyphenol. Reaction R08768. No gene is listed for this step.
5) 2-Polyprenyl-6-hydroxyphenol => 2-Polyprenyl-6-methoxyphenol. 2-Polyprenyl-6-hydroxyphenol + S-Adenosyl-L-methionine <=> 2-Polyprenyl-6-methoxyphenol + S-Adenosyl-L-homocysteine (R08769, EC 2.1.1.222). Catalysed by 2-polyprenyl-6-hydroxyphenyl methylase / 3-demethylubiquinone-9 3-methyltransferase: ubiG (E2E27_01590).
6) 2-Polyprenyl-6-methoxyphenol => 2-Methoxy-6-all-trans-polyprenyl-1,4-benzoquinol. 2-Polyprenyl-6-methoxyphenol + Oxygen <=> 2-Methoxy-6-all-trans-polyprenyl-1,4-benzoquinol + H2O (R12658, EC 1.14.13.-). Catalysed by 2-octaprenyl-6-methoxyphenol hydroxylase: E2E27_08455.
7) 2-Methoxy-6-all-trans-polyprenyl-1,4-benzoquinol => 5-Methoxy-2-methyl-3-(all-trans-polyprenyl)benzene-1,4-diol. S-Adenosyl-L-methionine + 2-Methoxy-6-all-trans-polyprenyl-1,4-benzoquinol <=> S-Adenosyl-L-homocysteine + 5-Methoxy-2-methyl-3-(all-trans-polyprenyl)benzene-1,4-diol (R09737, EC 2.1.1.201). Catalysed by demethylmenaquinone methyltransferase / 2-methoxy-6-polyprenyl-1,4-benzoquinol methylase: E2E27_17655.
8) 5-Methoxy-2-methyl-3-(all-trans-polyprenyl)benzene-1,4-diol => 3-Demethylubiquinol. 5-Methoxy-2-methyl-3-(all-trans-polyprenyl)benzene-1,4-diol + Reduced acceptor + Oxygen <=> 3-Demethylubiquinol + Acceptor + H2O (R12067, EC 1.14.99.60). Catalysed by 3-demethoxyubiquinol 3-hydroxylase: E2E27_03480.
9) 3-Demethylubiquinol => Ubiquinol. S-Adenosyl-L-methionine + 3-Demethylubiquinol <=> S-Adenosyl-L-homocysteine + Ubiquinol (R12657, EC 2.1.1.64). Catalysed by 2-polyprenyl-6-hydroxyphenyl methylase / 3-demethylubiquinone-9 3-methyltransferase: ubiG.

Further reactions
* Demethylmenaquinol => Menaquinol. Demethylmenaquinol + S-Adenosyl-L-methionine <=> Menaquinol + S-Adenosyl-L-homocysteine (R09736, EC 2.1.1.163). Catalysed by demethylmenaquinone methyltransferase / 2-methoxy-6-polyprenyl-1,4-benzoquinol methylase: E2E27_17655.
* Phylloquinone => Phylloquinol. Phylloquinone + NADH + H+ <=> Phylloquinol + NAD+ (R03816, EC 1.6.5.2). Catalysed by NAD(P)H dehydrogenase (quinone): wrbA (E2E27_06200).
* Links 2-Polyprenyl-3-methyl-6-methoxy-1,4-benzoquinone and 2-Polyprenyl-3-methyl-5-hydroxy-6-methoxy-1,4-benzoquinone. 2-Polyprenyl-3-methyl-6-methoxy-1,4-benzoquinone + Reduced acceptor + Oxygen <=> 2-Polyprenyl-3-methyl-5-hydroxy-6-methoxy-1,4-benzoquinone + Acceptor + H2O (R08775, EC 1.14.13.-). Catalysed by 3-demethoxyubiquinol 3-hydroxylase: E2E27_03480.
* Menaquinone => Menaquinol. Menaquinone + H+ + NADH <=> Menaquinol + NAD+ (R02964, EC 1.6.5.2). Catalysed by NAD(P)H dehydrogenase (quinone): wrbA.
* 3-(4-Hydroxyphenyl)pyruvate => Homogentisate. 3-(4-Hydroxyphenyl)pyruvate + Oxygen <=> Homogentisate + CO2 (R02521, EC 1.13.11.27). Catalysed by 4-hydroxyphenylpyruvate dioxygenase: hppD (E2E27_01135).
* 2-Polyprenyl-6-methoxyphenol + Oxygen <=> 2-Polyprenyl-6-methoxy-1,4-benzoquinone + H2O (R08773, EC 1.14.13.-). Catalysed by 2-octaprenyl-6-methoxyphenol hydroxylase: E2E27_08455.
* 2-Polyprenyl-6-methoxy-1,4-benzoquinone + S-Adenosyl-L-methionine <=> 2-Polyprenyl-3-methyl-6-methoxy-1,4-benzoquinone + S-Adenosyl-L-homocysteine (R08774). Catalysed by demethylmenaquinone methyltransferase / 2-methoxy-6-polyprenyl-1,4-benzoquinol methylase: E2E27_17655.
